Glutathione metabolism in an organism or community that the file does not name
Subsystem of target_model_Cluster06_t1pks (kaist-sbml/gem), a genome-scale metabolic model of an organism or community that the file does not name. It holds 4 reactions and 18 genes.

reaction | equation | compartment | EC | gene rule | PMID
RX:glutathione R-transferase | Halide + R-S-Glutathione <=> Reduced glutathione + RX | cytoplasm | - | SAP1_RS38420 or SAP1_RS18920 or SAP1_RS35070 or SAP1_RS32965 or SAP1_RS27995 or SAP1_RS05850 or SAP1_RS31900 or SAP1_RS31705 | -
L-glutamate:L-cysteine gamma-ligase (ADP-forming) | ADP + H+ + L-gamma-glutamyl-L-cysteinate(1-) + Phosphate <=> L-Glutamate + L-Cysteine + ATP | cytoplasm | - | SAP1_RS37795 | -
tryparedoxin:hydroperoxide oxidoreductase | Tryparedoxin + ROOH <=> Tryparedoxin + H2O + ROH | cytoplasm | - | SAP1_RS02685 or SAP1_RS32285 or SAP1_RS08695 or SAP1_RS17795 or SAP1_RS04425 or SAP1_RS34795 or SAP1_RS16795 or SAP1_RS08230 or SAP1_RS16800 | -
trypanothione:hydroperoxide oxidoreductase | ROH + Trypanothione + H2O <=> Trypanothione + ROOH | cytoplasm | - | SAP1_RS02685 or SAP1_RS32285 or SAP1_RS08695 or SAP1_RS17795 or SAP1_RS04425 or SAP1_RS34795 or SAP1_RS16795 or SAP1_RS08230 or SAP1_RS16800 | -